One subsystem of iIT341 (areias03/tmCOM), a genome-scale metabolic model of Helicobacter pylori 26695: 6 reactions and 5 genes.

1. phosphomannomutase, EC 5.4.2.8
   D-Mannose 1-phosphate <-> D-Mannose 6-phosphate  (cytosol)
   Genes: HP1275

2. mannose-6-phosphate isomerase, EC 5.3.1.8
   D-Mannose 6-phosphate <-> D-Fructose 6-phosphate  (cytosol)
   Genes: HP0043

3. L-fuculose 1-phosphate aldolase, EC 4.1.2.17
   L-Fuculose 1-phosphate <-> L-Lactaldehyde + Dihydroxyacetone phosphate  (cytosol)
   Genes: HP0112

4. mannose-1-phosphate guanylyltransferase (GDP) reversible, EC 2.7.7.22
   GDP + H+ + D-Mannose 1-phosphate <-> GDP-D-mannose + Phosphate  (cytosol)
   Genes: HP0043

5. GDP-D-mannose dehydratase, EC 4.2.1.47
   GDP-D-mannose -> GDP-4-dehydro-6-deoxy-D-mannose + H2O  (cytosol)
   Genes: HP0044

6. GDP-L-fucose synthase, EC 1.1.1.271
   H+ + NADPH + GDP-4-dehydro-6-deoxy-D-mannose -> GDP-L-fucose + NADP+  (cytosol)
   Genes: HP0045

Genes: HP1275, HP0112, HP0043, HP0044, HP0045

Subsystem: Fucose Biosynthesis